A KEGG organism pathway
Organism: Elizabethkingia anophelis JM-87 (Prokaryotes > Bacteria > Bacteroidota > Elizabethkingia)
Genes are placed on KEGG's reference pathway by orthology. The organism may not use every step.

Reaction sequence 1 (genes listed for only part of it)
Step 1: L-Glutamate => N-Acetyl-L-glutamate. Reaction R00259. No gene is listed for this step.
Step 2: N-Acetyl-L-glutamate => N-Acetyl-L-glutamate 5-phosphate. ATP + N-Acetyl-L-glutamate <=> ADP + N-Acetyl-L-glutamate 5-phosphate (R02649, EC 2.7.2.8). Catalysed by acetylglutamate kinase: BBD30_07650.
Step 3: N-Acetyl-L-glutamate 5-phosphate => N-Acetyl-L-glutamate 5-semialdehyde. N-Acetyl-L-glutamate 5-semialdehyde + Orthophosphate + NADP+ <=> N-Acetyl-L-glutamate 5-phosphate + NADPH + H+ (R03443, EC 1.2.1.38). Catalysed by N-acetyl-gamma-glutamyl-phosphate reductase: BBD30_07635.
Step 4: N-Acetyl-L-glutamate 5-semialdehyde => N-Acetylornithine. N-Acetylornithine + 2-Oxoglutarate <=> N-Acetyl-L-glutamate 5-semialdehyde + L-Glutamate (R02283, EC 2.6.1.11). Catalysed by acetylornithine/N-succinyldiaminopimelate aminotransferase: BBD30_04415, BBD30_07640.
Step 5: N-Acetylornithine + Carbamoyl phosphate => N-Acetyl-L-citrulline. Reaction R07245. No gene is listed for this step.
Step 6: N-Acetyl-L-citrulline => L-Citrulline. N-Acetyl-L-citrulline + H2O <=> Acetate + L-Citrulline (R09107, EC 3.5.1.16). Catalysed by acetylornithine deacetylase: BBD30_07655.
Step 7: L-Citrulline + L-Aspartate => N-(L-Arginino)succinate. ATP + L-Citrulline + L-Aspartate <=> AMP + Diphosphate + N-(L-Arginino)succinate (R01954, EC 6.3.4.5). Catalysed by argininosuccinate synthase: BBD30_07630.
Step 8: N-(L-Arginino)succinate => L-Arginine + Fumarate. N-(L-Arginino)succinate <=> Fumarate + L-Arginine (R01086, EC 4.3.2.1). Catalysed by argininosuccinate lyase: BBD30_07660.

Reaction sequence 2 (genes listed for only part of it)
Step 1: Ammonia => L-Glutamine. ATP + L-Glutamate + Ammonia <=> ADP + Orthophosphate + L-Glutamine (R00253, EC 6.3.1.2). Catalysed by glutamine synthetase: BBD30_00525.
Step 2: L-Glutamine => Carbamoyl phosphate. 2 ATP + L-Glutamine + HCO3- + H2O <=> 2 ADP + Orthophosphate + L-Glutamate + Carbamoyl phosphate (R00575, EC 6.3.5.5). Catalysed by carbamoyl-phosphate synthase large subunit: BBD30_16530; carbamoyl-phosphate synthase small subunit: BBD30_16540.
Step 3: Carbamoyl phosphate => L-Citrulline. Reaction R01398. No gene is listed for this step.
Step 4: L-Citrulline => N-(L-Arginino)succinate. Reaction R01954 (BBD30_07630), as in step 7 of reaction sequence 1.
Step 5: N-(L-Arginino)succinate => L-Arginine. Reaction R01086 (BBD30_07660), as in step 8 of reaction sequence 1.
Step 6: L-Arginine => CO2 + Ammonia. Reaction R13308. No gene is listed for this step.

Further reactions
  N-Acetylornithine => L-Ornithine. N-Acetylornithine + H2O <=> Acetate + L-Ornithine (R00669, EC 3.5.1.16). Catalysed by acetylornithine deacetylase: BBD30_07655.
  L-Glutamate <=> Ammonia. L-Glutamate + NADP+ + H2O <=> 2-Oxoglutarate + Ammonia + NADPH + H+ (R00248, EC 1.4.1.4). Catalysed by glutamate dehydrogenase (NADP+): BBD30_06070.
  L-Glutamine => Ammonia. L-Glutamine + H2O <=> L-Glutamate + Ammonia (R00256, EC 3.5.1.2, 6.3.5.5). Catalysed by glutaminase: BBD30_01870; carbamoyl-phosphate synthase large subunit: BBD30_16530; carbamoyl-phosphate synthase small subunit: BBD30_16540.
  2-Oxoglutarate => L-Glutamate. L-Aspartate + 2-Oxoglutarate <=> Oxaloacetate + L-Glutamate (R00355, EC 2.6.1.1). Catalysed by aspartate aminotransferase: BBD30_03785, BBD30_13695, BBD30_15455.

This pathway is Arginine biosynthesis - Elizabethkingia anophelis JM-87.
KEGG pathway een00220
Class: Metabolism > Amino acid metabolism
